Results_151006_Anaerobic_0.25_iMM904_NADcorrected_1127_FTHFLm_g_m_n_c (tlawrence3/Tasmanian-Devil), a genome-scale metabolic model of Saccharomyces cerevisiae S288C: subsystems with one or two reactions
The model file names no subsystems; reactions are grouped by the subsystem or pathway that their identifiers have in BiGG, VMH, KEGG or MetaCyc, so a group may be only a fragment of its pathway.

Propanoate metabolism
1. 2 HydroxybutyrateNAD oxidoreductase, EC 1.1.1.27
   2_Hydroxybutyrate ⇌ 2_Oxobutanoate  (cytosol)

Quinone Biosynthesis
1. 3 Hexaprenyl 4 hydroxy 5 methoxybenzoate decarboxylase  mitochondrial, EC 4.1.1
   3 Hexaprenyl 4 hydroxy 5 methoxybenzoate → 2 Hexaprenyl 6 methoxyphenol + CO2  (mitochondrion)
2. 3 Hexaprenyl 4 5 dihydroxybenzoate hydroxylase  mitochondrial
   3 Hexaprenyl 4 hydroxybenzoate → 3 Hexaprenyl 4 5 dihydroxybenzoate  (cytosol)

Transport of unknown mechanism
1. 4 Aminobenzoate mitochondrial transport via diffusion
   4_Aminobenzoate [cytosol] ⇌ 4_Aminobenzoate [extracellular space]

Heme Biosynthesis
1. 5 Aminolevulinate mitochondrial transport
   5 Amino 4 oxopentanoate [cytosol] ⇌ 5 Amino 4 oxopentanoate [mitochondrion]
2. Protoporphyrinogen IX mitochondrial transport
   Protoporphyrinogen_IX [cytosol] ⇌ Protoporphyrinogen_IX [mitochondrion]

Other Amino Acid Metabolism
1. 4 acetamidobutyrate deacetylase, EC 3.5.1.63
   4_Acetamidobutanoate → 4_Aminobutanoate + Acetate  (cytosol)

Lysine metabolism
1. 2 aminoadipate transaminase, EC 2.6.1.39
   2_Oxoadipate + L_Glutamate ⇌ L 2 Aminoadipate + 2_Oxoglutarate  (cytosol)

Urea cycle/amino group metabolism
1. N acetyl g glutamyl phosphate reductase  irreversible  mitochondrial, EC 1.2.1.38
   N Acetyl L glutamyl 5 phosphate → N Acetyl L glutamate 5 semialdehyde  (mitochondrion)
   Genes: ARG56
2. HCO3 equilibration reaction, EC 4.2.1.1
   CO2 ⇌ Bicarbonate  (mitochondrion)

IMP Biosynthesis
1. Phosphoribosylaminoimidazole carboxylase, EC 4.1.1.21
   5 amino 1 5 phospho D ribosyl imidazole + CO2 ⇌ 5 amino 1 5 phospho D ribosyl imidazole 4 carboxylate  (cytosol)
   Genes: ADE2

Asparagine metabolism
1. L asparaginase  extracellular, EC 3.5.1.1, 3.5.1.38, 3.5.5.4
   L_Asparagine → L_Aspartate  (extracellular space)
   Genes: ASP3-4 or ASP3-3 or ASP3-2 or ASP3-1

Glycine, serine, alanine, and threonine metabolism
1. R_ASPKi
   L_Aspartate → 4 Phospho L aspartate  (cytosol)
   Genes: HOM3
2. R_THRAi
   L_Threonine → Acetaldehyde + Glycine  (cytosol)
   Genes: GLY1

Butanoate metabolism
1. R R  butanediol dehydrogenase, EC 1.1.1.4
   R R 2 3 Butanediol ⇌ R Acetoin  (cytosol)
   Genes: BDH1
2. HCO3 equilibration reaction, EC 4.2.1.1
   CO2 ⇌ Bicarbonate  (cytosol)

Steroid biosynthesis
1. C s24 sterol reductase  endoplamic reticular, EC 1.3.1.71
   Ergosta 5 7 22 24 28 tetraen 3beta ol → Ergosterol  (endoplasmic reticulum)
   Genes: ERG4

Carnitine shuttle
1. Carnitine O acetyltransferase, EC 2.3.1.7
   Acetyl_CoA + L_Carnitine ⇌ O_Acetylcarnitine + Coenzyme_A  (cytosol)
   Genes: YAT1 or YAT2

Fatty acid biosynthesis
1. Oleoyl CoA desaturase  n C181CoA   n C182CoA
   Octadecenoyl CoA n C181CoA → Octadecynoyl CoA n C182CoA  (cytosol)

Fatty Acid Degradation
1. Fatty acid  CoA ligase  tetradecanoate
   Coenzyme_A + tetradecanoate n C140 ⇌ Tetradecanoyl CoA n C140CoA  (cytosol)
   Genes: FAA1 or FAA3 or FAA4

Glycerophospholipid metabolism
1. Glycerol 3 phosphate dehydrogenase  NAD, EC 1.1.1.8, 1.1.1.94
   Dihydroxyacetone_phosphate → Glycerol 3 phosphate  (cytosol)
   Genes: GPD1

Glycerolipid metabolism
1. Glycerol 3 phosphate dehydrogenase  NAD   mitochondrial, EC 1.1.1.8, 1.1.1.94
   Dihydroxyacetone_phosphate → Glycerol 3 phosphate  (mitochondrion)
   Genes: GPD2
2. Glycerol 3 phosphate dehydrogenase  FAD   mitochondrial, EC 1.1.5.3, 1.1.99.5
   Glycerol 3 phosphate → Dihydroxyacetone_phosphate  (mitochondrion)
   Genes: GUT2

Proline Metabolism
1. L glutamate 5 semialdehyde dehydratase  reversible  mitochondrial
   L Glutamate 5 semialdehyde ⇌ 1 Pyrroline 5 carboxylate  (mitochondrion)

Galactose metabolism
1. R_GALU
   D Glucose 1 phosphate + UMP ⇌ UDPglucose  (cytosol)
   Genes: UGP1 or YHL012W
2. Sucrose hydrolyzing enxyme  extracellular, EC 2.4.1.10, 2.4.1.4, 2.4.1.9
   Sucrose → D_Fructose + D_Glucose  (extracellular space)
   Genes: SUC2

Purine synthesis
1. R_GARFTi
   10_Formyltetrahydrofolate + N1 5 Phospho D ribosyl glycinamide → N2 Formyl N1 5 phospho D ribosyl glycinamide + 5 6 7 8 Tetrahydrofolate  (cytosol)
   Genes: ADE8
2. R_PRASCS
   5 amino 1 5 phospho D ribosyl imidazole 4 carboxylate + L_Aspartate ⇌ S 2 5 Amino 1 5 phospho D ribosyl imidazole 4 carboxamidosuccinate  (cytosol)
   Genes: ADE1

Terpenoid backbone biosynthesis
1. Geranylgeranyltranstransferase, EC 2.5.1.81
   Geranylgeranyl_diphosphate + Isopentenyl_diphosphate → all trans Pentaprenyl diphosphate  (cytosol)

GlycolysisGluconeogenesis
1. Glucokinase, EC 2.7.1.2
   D_Glucose → beta D glucose 6 phosphate  (cytosol)
   Genes: GLK1

Glutathione metabolism
1. R_GTHP
   2 Reduced_glutathione ⇌ Oxidized_glutathione  (cytosol)
   Genes: GRX2 or GRX1 or GPX2 or HYR1 or GPX1

--
1. HCO3 equilibrium reaction  nuclear, EC 4.2.1.1
   CO2 ⇌ Bicarbonate  (nucleus)

Methylglyoxal Metabolism
1. Methylglyoxal synthase, EC 4.2.3.3
   Dihydroxyacetone_phosphate → Methylglyoxal  (cytosol)

NAD Biosynthesis
1. NADP phosphatase, EC 3.1.3.-, 3.1.3.1, 3.1.3.2
   NADP+ → NAD+  (mitochondrion)

Purine metabolism
1. Nucleoside diphosphate kinase  ATPIDP, EC 2.7.4.6
   IDP ⇌ ITP  (cytosol)
   Genes: YNK1

Phospholipid Biosynthesis
1. Phosphatidate kinase  yeast specific
   Phosphatidate yeast specific → diacylglycerol pyrophosphate yeast specific  (cytosol)

TCA cycle
1. Pyruvate carboxylase, EC 6.4.1.1
   Bicarbonate + Pyruvate → Oxaloacetate  (cytosol)
   Genes: PYC1 or PYC2

Anaplerotic Reactions
1. Phosphoenolpyruvate carboxykinase, EC 4.1.1.49
   Oxaloacetate → CO2 + Phosphoenolpyruvate  (cytosol)
   Genes: PCK1

Aromatic Compounds Degradation, Phenylacetyl CoA Catabolom
1. Phenylpyruvate decarboxylase, EC 4.1.1.-, 4.1.1.43
   Phenylpyruvate → CO2 + Phenylacetaldehyde  (cytosol)
   Genes: PDC1 or PDC5 or PDC6 or ARO10

D-Alanine metabolism
1. Pyruvate peroxisomal transport via proton symport
   Pyruvate [cytosol] ⇌ Pyruvate [peroxisome]

Nucleotides
1. Sulfate adenylyltransferase, EC 2.7.7.4
   AMP → Adenosine 5 phosphosulfate  (cytosol)
   Genes: MET3

Fructose and mannose metabolism
1. D sorbitol reductase, EC 1.1.1.19, 1.1.1.2, 1.1.1.21
   D_Glucose → D_Sorbitol  (cytosol)
   Genes: GRE3

Methionine and cysteine metabolism
1. R_SERATi
   Acetyl_CoA + L_Serine → O Acetyl L serine + Coenzyme_A  (cytosol)